L-tyrosine degradation I in Roseicyclus elongatus
Subsystem of Roseibacterium-elongatum (paromita98/RECONSTRUCTION-OF-GENOME-SCALE-METABOLIC-MODEL), a genome-scale metabolic model of Roseicyclus elongatus. It holds 8 reactions and 4 genes.

1. L-Tryptophan:2-oxoglutarate aminotransferase (rxn00483_c0), EC 2.6.1.1, 2.6.1.57, 2.6.1.27
   2-Oxoglutarate + L-Tryptophan <=> L-Glutamate + Indolepyruvate  (cytosol)
   Genes: NZ_CP004372_1_1245888_1247066

2. 5-Hydroxy-L-tryptophan:2-oxoglutarate aminotransferase (rxn01947_c0), EC 2.6.1.1, 2.6.1.57, 2.6.1.27
   2-Oxoglutarate + 5-Hydroxy-L-tryptophan <=> L-Glutamate + 5-Hydroxyindolepyruvate  (cytosol)
   Genes: NZ_CP004372_1_1245888_1247066

3. Phenylpyruvate:oxygen oxidoreductase (hydroxylating,decarboxylating) (rxn00999_c0), EC 1.13.11.27
   O2 + Phenylpyruvate => CO2 + 2-Hydroxyphenylacetate  (cytosol)
   Genes: NZ_CP004372_1_1929502_1930533

4. 4-Hydroxyphenylpyruvate:oxygen oxidoreductase (hydroxylating,decarboxylating) (rxn01827_c0), EC 1.13.11.27
   O2 + p-hydroxyphenylpyruvate => CO2 + Homogentisate  (cytosol)
   Genes: NZ_CP004372_1_1929502_1930533

5. Homogentisate:oxygen 1,2-oxidoreductase (decyclizing) (rxn01825_c0), EC 1.13.11.5
   O2 + Homogentisate => H+ + 4-Maleylacetoacetate  (cytosol)
   Genes: NZ_CP004372_1_767964_769256

6. 4-Maleylacetoacetate cis-trans-isomerase (rxn02276_c0), EC 5.2.1.2
   4-Maleylacetoacetate <=> Fumarylacetoacetate  (cytosol)

7. 4-fumarylacetoacetate fumarylhydrolase (rxn00993_c0), EC 3.7.1.2
   H2O + Fumarylacetoacetate => H+ + Fumarate + Acetoacetate  (cytosol)
   Genes: NZ_CP004372_1_3102117_3100897

8. 3-Maleylpyruvate cis-trans-isomerase (rxn02728_c0), EC 5.2.1.2
   Maleylpyruvate <=> 3-Fumarylpyruvate  (cytosol)

Genes: NZ_CP004372_1_1245888_1247066, NZ_CP004372_1_3102117_3100897, NZ_CP004372_1_1929502_1930533, NZ_CP004372_1_767964_769256